Homologous recombination - Formosa sp. Hel3_A1_48
KEGG pathway foh03440
Organism: Formosa sp. Hel3_A1_48 (Prokaryotes > Bacteria > Bacteroidota > Formosa)
The steps and any description are KEGG's general ones. This genome's genes are matched to them by orthology.
Class: Genetic Information Processing > Replication and repair

[Genes]
  FORMA_10700: recombinase RecJ [K07462; EC 3.1.-.-]
  FORMA_04580: single-stranded DNA-binding protein [K03111]
  FORMA_14440: single-stranded DNA-binding protein [K03111]
  FORMA_01140: DNA recombination and repair protein RecF [K03629]
  FORMA_11040: DNA recombination and repair protein RecO [K03584]
  FORMA_15440: recombination protein RecR [K06187]
  FORMA_12620: recombinase RecA [K03553]
  FORMA_13860: holliday junction DNA helicase RuvA [K03550]
  FORMA_13830: holliday junction DNA helicase RuvB [K03551; EC 5.6.2.4]
  FORMA_08820: crossover junction endodeoxyribonuclease RuvC [K01159; EC 3.1.21.10]
  FORMA_18370: ATP-dependent DNA helicase RecG [K03655; EC 5.6.2.4]
  FORMA_04800: DNA polymerase III alpha subunit [K02337; EC 2.7.7.7]
  dnaN (FORMA_00010): DNA polymerase III subunit beta [K02338; EC 2.7.7.7]
  FORMA_18530: DNA polymerase III subunits gamma and tau [K02343; EC 2.7.7.7]
  FORMA_00890: DNA polymerase III subunit delta [K02340; EC 2.7.7.7]
  FORMA_12020: DNA polymerase III delta prime subunit [K02341; EC 2.7.7.7]
  FORMA_02880: DNA polymerase III epsilon subunit [K02342; EC 2.7.7.7]
  FORMA_15470: DNA polymerase III subunit epsilon [K02342; EC 2.7.7.7]
  FORMA_17430: primosomal protein N' [K04066; EC 5.6.2.4]
